Cardiolipin Biosynthesis CL(a-13:0/i-22:0/a-21:0/i-21:0)[rac] (PW511702)

Organism: Homo sapiens
Category: Metabolic

Description:
Cardiolipin (CL) is an important component of the inner mitochondrial membrane where it constitutes about 20% of the total lipid composition. It is essential for the optimal function of numerous enzymes that are involved in mitochondrial energy metabolism (Wikipedia). Cardiolipin biosynthesis occurs mainly in the mitochondria, but there also exists an alternative synthesis route for CDP-diacylglycerol that takes place in the endoplasmic reticulum. This second route may supplement this pathway. All membrane-localized enzymes are coloured dark green in the image. First, dihydroxyacetone phosphate (or glycerone phosphate) from glycolysis is used by the cytosolic enzyme glycerol-3-phosphate dehydrogenase [NAD(+)] to synthesize sn-glycerol 3-phosphate. Second, the mitochondrial outer membrane enzyme glycerol-3-phosphate acyltransferase esterifies an acyl-group to the sn-1 position of sn-glycerol 3-phosphate to form 1-acyl-sn-glycerol 3-phosphate (lysophosphatidic acid or LPA). Third, the enzyme 1-acyl-sn-glycerol-3-phosphate acyltransferase converts LPA into phosphatidic acid (PA or 1,2-diacyl-sn-glycerol 3-phosphate) by esterifying an acyl-group to the sn-2 position of the glycerol backbone. PA is then transferred to the inner mitochondrial membrane to continue cardiolipin synthesis. Fourth, magnesium-dependent phosphatidate cytidylyltransferase catalyzes the conversion of PA into CDP-diacylglycerol. Fifth, CDP-diacylglycerol--glycerol-3-phosphate 3-phosphatidyltransferase synthesizes phosphatidylglycerophosphate (PGP). Sixth, phosphatidylglycerophosphatase and protein-tyrosine phosphatase dephosphorylates PGP to form phosphatidylglycerol (PG). Last, cardiolipin synthase catalyzes the synthesis of cardiolipin by transferring a phosphatidyl group from a second CDP-diacylglycerol to PG. It requires a divalent metal cation cofactor.

Reactions among these elements:
1. Dihydroxyacetone phosphate + NADH => Glycerol 3-phosphate + NAD; catalyst: Glycerol-3-phosphate dehydrogenase [NAD(+)], cytoplasmic (GPD1)
2. Anteisotridecanoyl-CoA + Glycerol 3-phosphate => Coenzyme A + LysoPA(a-13:0/0:0); catalyst: Glycerol-3-phosphate acyltransferase (GPAM)
3. LysoPA(a-13:0/0:0) + Isodocosanoyl-CoA => PA(a-13:0/i-22:0) + Coenzyme A; catalyst: 1-Acyl-sn-glycerol-3-phosphate acyltransferase epsilon (AGPAT5)
4. Cytidine triphosphate + PA(a-13:0/i-22:0) => Pyrophosphate + CDP-DG(a-13:0/i-22:0); catalyst: Phosphatidate cytidylyltransferase 2 (CDS2)
5. CDP-DG(a-13:0/i-22:0) + Glycerol 3-phosphate => PGP(a-13:0/i-22:0) + Cytidine monophosphate; catalyst: CDP-diacylglycerol--glycerol-3-phosphate 3-phosphatidyltransferase, mitochondrial (PGS1)

Proteins:
Glycerol-3-phosphate dehydrogenase [NAD(+)], cytoplasmic (GPD1, P21695); 1-Acyl-sn-glycerol-3-phosphate acyltransferase epsilon (AGPAT5, Q9NUQ2); Phosphatidate cytidylyltransferase 2 (CDS2, O95674); CDP-diacylglycerol--glycerol-3-phosphate 3-phosphatidyltransferase, mitochondrial (PGS1, Q32NB8); Phosphatidylglycerophosphatase and protein-tyrosine phosphatase 1 (PTPMT1, Q8WUK0); Cardiolipin synthase (CRLS1, Q9UJA2); Glycerol-3-phosphate acyltransferase

Genes in the diagram:
GPAM

Metabolites:
Anteisotridecanoyl-CoA; CDP-DG(a-13:0/i-22:0); CDP-DG(a-21:0/i-21:0); Coenzyme A; Cytidine monophosphate; Cytidine triphosphate; Dihydroxyacetone phosphate; Glycerol 3-phosphate; Hydrogen Ion; Isodocosanoyl-CoA; LysoPA(a-13:0/0:0); NAD; NADH; PA(a-13:0/i-22:0); PG(16:0/16:0); PGP(a-13:0/i-22:0); Phosphate; Pyrophosphate; Water

References:
PMID 16678169, PMID 21173190, PMID 22409430, PMID 18238778